One subsystem of Path2Models BMID000000141719, a genome-scale metabolic model of Bifidobacterium longum subsp. infantis (strain 157F): 11 reactions and 4 genes.
The model assigns no subsystems; reactions are grouped by the KEGG pathway of their KEGG reaction, so a group may be only a fragment of its pathway. Arrows are two-way because the pipeline did not curate directions.

1. L-Isoleucine:oxygen oxidoreductase (deaminating), EC 1.4.3.2
   H2O + L-isoleucine zwitterion + dioxygen <=> NH4(+) + hydrogen peroxide + (S)-3-methyl-2-oxovalerate  (intracellular)
   Genes: BLIF_0803

2. L-Isoleucine:2-oxoglutarate aminotransferase, EC 2.6.1.42, 2.6.1.67
   2-oxoglutarate + L-isoleucine zwitterion <=> (S)-3-methyl-2-oxovalerate + L-glutamate  (intracellular)
   Genes: BLIF_0803

3. R07603, EC 1.2.4.4
   2 H(+) + (S)-3-methyl-2-oxovalerate + Thiamine diphosphate <=> CO(2) + 2-Methyl-1-hydroxybutyl-TPP  (intracellular)
   Genes: BLIF_0561

4. R07604, EC 1.2.4.4
   H(+) + [Dihydrolipoyllysine-residue (2-methylpropanoyl)transferase] S-(2-methylbutanoyl)dihydrolipoyllysine + Thiamine diphosphate <=> 2-Methyl-1-hydroxybutyl-TPP + Enzyme N6-(lipoyl)lysine  (intracellular)
   Genes: BLIF_0561

5. enzyme N6-(dihydrolipoyl)lysine:NAD+ oxidoreductase, EC 1.8.1.4
   H(+) + NADH(2-) + Enzyme N6-(lipoyl)lysine <=> dihydrolipoylprotein + NAD(+)  (intracellular)
   Genes: BLIF_0561

6. (S)-2-methylbutanoyl-CoA:enzyme N6-(dihydrolipoyl)lysine S-(2-methylbutanoyl)transferase, EC 2.3.1.168
   dihydrolipoylprotein + 2-methylbutanoyl-CoA <=> CoA + [Dihydrolipoyllysine-residue (2-methylpropanoyl)transferase] S-(2-methylbutanoyl)dihydrolipoyllysine  (intracellular)
   Genes: BLIF_0561

7. (S)-Methylmalonate semialdehyde:NAD+ oxidoreductase, EC 1.2.1.3
   H2O + NAD(+) + (S)-methylmalonate semialdehyde <=> 2 H(+) + NADH(2-) + methylmalonate(2-)  (intracellular)
   Genes: BLIF_0505

8. L-leucine:NAD+ oxidoreductase (deaminating), EC 1.4.1.9
   H(+) + NADH(2-) + NH4(+) + 4-methyl-2-oxopentanoate <=> L-leucine zwitterion + H2O + NAD(+)  (intracellular)
   Genes: BLIF_0803

9. L-Leucine:2-oxoglutarate aminotransferase, EC 2.6.1.42, 2.6.1.6, 2.6.1.67
   4-methyl-2-oxopentanoate + L-glutamate <=> L-leucine zwitterion + 2-oxoglutarate  (intracellular)
   Genes: BLIF_0803

10. L-Valine:2-oxoglutarate aminotransferase, EC 2.6.1.42, 2.6.1.6
   3-methyl-2-oxobutanoate + L-glutamate <=> L-valine zwitterion + 2-oxoglutarate  (intracellular)
   Genes: BLIF_0803 or BLIF_1090

11. L-Valine:NAD+ oxidoreductase(deaminating), EC 1.4.1.23, 1.4.1.9
   H(+) + NADH(2-) + NH4(+) + 3-methyl-2-oxobutanoate <=> L-valine zwitterion + H2O + NAD(+)  (intracellular)
   Genes: BLIF_0803 or BLIF_1090

Genes: BLIF_0561, BLIF_0803, BLIF_1090, BLIF_0505

Subsystem: Valine, leucine and isoleucine degradation